Glyoxylate and dicarboxylate metabolism - Sphingobium sp. SYK-6
KEGG pathway ssy00630
Organism: Sphingobium sp. SYK-6 (Prokaryotes > Bacteria > Alphaproteobacteria > Sphingobium)
The steps and any description are KEGG's general ones. This genome's genes are matched to them by orthology.
Class: Metabolism > Carbohydrate metabolism

[Glyoxylate cycle (module M00012, complete in this genome)]
Step 1: Acetyl-CoA + Oxaloacetate <=> Citrate. Citrate + CoA <=> Acetyl-CoA + H2O + Oxaloacetate (R00351, EC 2.3.3.1). Catalysed by citrate synthase: gltA (SLG_25260).
Step 2: Citrate <=> cis-Aconitate. Citrate <=> cis-Aconitate + H2O (R01325, EC 4.2.1.3). Catalysed by aconitate hydratase: SLG_11220, acnA (SLG_37460).
Step 3: cis-Aconitate <=> Isocitrate. Isocitrate <=> cis-Aconitate + H2O (R01900, EC 4.2.1.3). Catalysed by aconitate hydratase: SLG_11220, acnA.
Step 4: Isocitrate => Glyoxylate. Isocitrate <=> Succinate + Glyoxylate (R00479, EC 4.1.3.1). Catalysed by isocitrate/methylisocitrate lyase: SLG_09310.
Step 5: Acetyl-CoA + Glyoxylate => (S)-Malate. (S)-Malate + CoA <=> Acetyl-CoA + H2O + Glyoxylate (R00472, EC 2.3.3.9). Catalysed by malate synthase: glcB (SLG_02210). Alternatively: L-Malyl-CoA <=> Acetyl-CoA + Glyoxylate (R00473). No gene is listed for this reaction. Then: L-Malyl-CoA + H2O <=> (S)-Malate + CoA (R10612, EC 3.1.2.30). Catalysed by (3S)-malyl-CoA thioesterase: SLG_14830.
Step 6: (S)-Malate <=> Oxaloacetate. (S)-Malate + NAD+ <=> Oxaloacetate + NADH + H+ (R00342, EC 1.1.1.37). Catalysed by malate dehydrogenase: mdh (SLG_00710).

[Propanoyl-CoA metabolism, propanoyl-CoA => succinyl-CoA (module M00741, complete in this genome)]
Step 1: Propanoyl-CoA => (S)-Methylmalonyl-CoA. ATP + Propanoyl-CoA + HCO3- <=> ADP + Orthophosphate + (S)-Methylmalonyl-CoA (R01859, EC 6.4.1.3). Catalysed by propionyl-CoA carboxylase alpha subunit: pccA (SLG_24670); propionyl-CoA carboxylase beta subunit: pccB (SLG_24740).
Step 2: (S)-Methylmalonyl-CoA => (R)-Methylmalonyl-CoA. (R)-Methylmalonyl-CoA <=> (S)-Methylmalonyl-CoA (R02765, EC 5.1.99.1). Catalysed by methylmalonyl-CoA/ethylmalonyl-CoA epimerase: SLG_24720.
Step 3: (R)-Methylmalonyl-CoA <=> Succinyl-CoA (R00833, EC 5.4.99.2). Catalysed by methylmalonyl-CoA mutase: SLG_24700.

[Ethylmalonyl pathway (module M00373, partly present)]
Step 1: Acetyl-CoA => Acetoacetyl-CoA. 2 Acetyl-CoA <=> CoA + Acetoacetyl-CoA (R00238, EC 2.3.1.9). Catalysed by acetyl-CoA C-acetyltransferase: SLG_21370, SLG_24630, SLG_24730, SLG_31440.
Step 2: Acetoacetyl-CoA => (R)-3-Hydroxybutanoyl-CoA. (R)-3-Hydroxybutanoyl-CoA + NADP+ <=> Acetoacetyl-CoA + NADPH + H+ (R01977, EC 1.1.1.36). Catalysed by acetoacetyl-CoA reductase: SLG_38730.
Step 3: (R)-3-Hydroxybutanoyl-CoA => Crotonoyl-CoA. Reaction R03027. No gene is listed for this step.
Step 4: Crotonoyl-CoA => (2S)-Ethylmalonyl-CoA. Reaction R09291. No gene is listed for this step.
Step 5: (2S)-Ethylmalonyl-CoA <=> (2R)-Ethylmalonyl-CoA (R09979, EC 5.1.99.1). Catalysed by methylmalonyl-CoA/ethylmalonyl-CoA epimerase: SLG_24720.
Step 6: (2R)-Ethylmalonyl-CoA => (2S)-Methylsuccinyl-CoA. Reaction R09292. No gene is listed for this step.
Step 7: (2S)-Methylsuccinyl-CoA => 2-Methylfumaryl-CoA. Reaction R09293. No gene is listed for this step.
Step 8: 2-Methylfumaryl-CoA => L-erythro-3-Methylmalyl-CoA. Reaction R05076. No gene is listed for this step.
Step 9: L-erythro-3-Methylmalyl-CoA => Propanoyl-CoA + Glyoxylate. Reaction R00934. No gene is listed for this step.
Step 10: Glyoxylate <=> L-Malyl-CoA. Reaction R00473. No gene is listed for this step.
Step 11: L-Malyl-CoA => (S)-Malate. Reaction R10612 (SLG_14830), as in step 5 of module M00012.
Step 12: From the product of step 9: Propanoyl-CoA => (S)-Methylmalonyl-CoA. Reaction R01859 (pccA, pccB), as in step 1 of module M00741.
Step 13: (S)-Methylmalonyl-CoA => (R)-Methylmalonyl-CoA. Reaction R02765 (SLG_24720), as in step 2 of module M00741.
Step 14: (R)-Methylmalonyl-CoA => Succinyl-CoA. Reaction R00833 (SLG_24700), as in step 3 of module M00741.

[Further reactions]
2-Phosphoglycolate => Glycolate. 2-Phosphoglycolate + H2O <=> Glycolate + Orthophosphate (R01334, EC 3.1.3.18). Catalysed by phosphoglycolate phosphatase: SLG_08990, SLG_34460.
Glycolate + Oxygen <=> Glyoxylate + Hydrogen peroxide (R00475, EC 1.1.3.15). Catalysed by glycolate dehydrogenase FAD-linked subunit: glcD (SLG_34810); glycolate dehydrogenase FAD-binding subunit: glcE (SLG_34800); glycolate dehydrogenase iron-sulfur subunit: glcF (SLG_34790).
Hydrogen peroxide => Oxygen. 2 Hydrogen peroxide <=> Oxygen + 2 H2O (R00009, EC 1.11.1.6). Catalysed by catalase: SLG_10700.
Glyoxylate + L-Glutamate => 2-Oxoglutarate + Glycine. Glycine + 2-Oxoglutarate <=> Glyoxylate + L-Glutamate (R00372, EC 2.6.1.44). Catalysed by alanine-glyoxylate transaminase / serine-glyoxylate transaminase / serine-pyruvate transaminase: SLG_07590.
Glyoxylate => Glycine. L-Alanine + Glyoxylate <=> Pyruvate + Glycine (R00369, EC 2.6.1.44). Catalysed by alanine-glyoxylate transaminase / serine-glyoxylate transaminase / serine-pyruvate transaminase: SLG_07590.
Glycine => L-Serine. 5,10-Methylenetetrahydrofolate + Glycine + H2O <=> Tetrahydrofolate + L-Serine (R00945, EC 2.1.2.1). Catalysed by glycine hydroxymethyltransferase: glyA (SLG_29740).
L-Serine + Glyoxylate <=> Hydroxypyruvate + Glycine (R00588, EC 2.6.1.45). Catalysed by alanine-glyoxylate transaminase / serine-glyoxylate transaminase / serine-pyruvate transaminase: SLG_07590.
Hydroxypyruvate => D-Glycerate. D-Glycerate + NAD+ <=> Hydroxypyruvate + NADH + H+ (R01388, EC 1.1.1.26, 1.1.1.29). Catalysed by glyoxylate reductase: SLG_32150; glycerate dehydrogenase: SLG_03630.
Glycine => Ammonia. Glycine + Tetrahydrofolate + NAD+ <=> 5,10-Methylenetetrahydrofolate + Ammonia + CO2 + NADH + H+ (R01221, EC 1.4.1.27). Catalysed by dihydrolipoyl dehydrogenase: pdhD (SLG_00750), lpd (SLG_09680), pdhD (SLG_36250).
Formate <=> CO2. Formate + NAD+ <=> H+ + CO2 + NADH (R00519, EC 1.17.1.9). Catalysed by formate dehydrogenase: SLG_19150; formate dehydrogenase major subunit: SLG_12910; formate dehydrogenase iron-sulfur subunit: SLG_12930; formate dehydrogenase subunit delta: SLG_12900, SLG_18500; formate dehydrogenase subunit gamma: SLG_12940.
Glycolate => Glyoxylate. Glycolate + Acceptor <=> Glyoxylate + Reduced acceptor (R00476, EC 1.1.99.14). Catalysed by glycolate dehydrogenase FAD-linked subunit: glcD; glycolate dehydrogenase FAD-binding subunit: glcE; glycolate dehydrogenase iron-sulfur subunit: glcF.
Glycolate <=> Glyoxylate. Glycolate + NAD+ <=> Glyoxylate + NADH + H+ (R00717, EC 1.1.1.26, 1.1.1.29). Catalysed by glyoxylate reductase: SLG_32150; glycerate dehydrogenase: SLG_03630.
L-Glutamate => L-Glutamine. ATP + L-Glutamate + Ammonia <=> ADP + Orthophosphate + L-Glutamine (R00253, EC 6.3.1.2). Catalysed by glutamine synthetase: glnA (SLG_12030).
D-Glycerate => 2-Phospho-D-glycerate. D-Glycerate + ATP <=> 2-Phospho-D-glycerate + ADP (R08572, EC 2.7.1.165). Catalysed by glycerate 2-kinase: SLG_03640.
Acetate => Acetyl-CoA. ATP + Acetate + CoA <=> AMP + Diphosphate + Acetyl-CoA (R00235, EC 6.2.1.1). Catalysed by acetyl-CoA synthetase: acs (SLG_00120).
4-Hydroxy-2-oxoglutarate <=> Pyruvate + Glyoxylate (R00470, EC 4.1.3.42). Catalysed by 2-dehydro-3-deoxyphosphogluconate aldolase / (4S)-4-hydroxy-2-oxoglutarate aldolase: SLG_32110.
N-Formylderivatives => Formate. L-Formylkynurenine + H2O <=> Formate + L-Kynurenine (R01959, EC 3.5.1.9). Catalysed by arylformamidase: SLG_09430, SLG_12090.

[Modules complete in this genome]
Glyoxylate cycle (M00012)
Propanoyl-CoA metabolism, propanoyl-CoA => succinyl-CoA (M00741)
